Pyruvate metabolism in Megasphaera nov ERR1022370
Subsystem of AGORA2 Megasphaera nov ERR1022370, a genome-scale metabolic model of Megasphaera nov ERR1022370, version 2.01. It holds 20 reactions and 31 genes.
Reactions are grouped by the subsystem they have in other AGORA2 strains.

reaction | equation | compartment | EC | gene rule | PMID
AACGLYDH: aldehyde dehydrogenase (aminoacetaldehyde, nad[c]) | Aminoacetaldehyde + H2O + NAD+ <=> Glycine + 2 H+ + NADH | cytoplasm | 1.2.1.3 | ERR1022370.contigs.RAST.CDS.2337 | -
ACALD: acetaldehyde dehydrogenase (acetylating) | Acetaldehyde + CoA + NAD+ <=> Acetyl-CoA + H+ + NADH | cytoplasm | 1.2.1.10 | ERR1022370.contigs.RAST.CDS.1036 or ERR1022370.contigs.RAST.CDS.1362 | -
ACCOACL: Acetyl-CoA:carbon-dioxide ligase (ADP-forming) | Acetyl-CoA + Carboxybiotin-carboxyl-carrier protein => Holocarboxylase (biotin covalent bound to Lys residue of apoC) + Malonyl-CoA | cytoplasm | 6.4.1.2 | ERR1022370.contigs.RAST.CDS.2327 and ERR1022370.contigs.RAST.CDS.2327 | -
POR4: Pyruvate-flavodoxin oxidoreductase (EC 1.2.7.-) | Acetyl-CoA + CO2 + Reduced ferredoxin <=> CoA + Oxidized ferredoxin + H+ + Pyruvate | cytoplasm | 1.2.7.1 | ERR1022370.contigs.RAST.CDS.1740 or ERR1022370.contigs.RAST.CDS.1737 or ERR1022370.contigs.RAST.CDS.1738 or ERR1022370.contigs.RAST.CDS.1739 or ERR1022370.contigs.RAST.CDS.2401 or ERR1022370.contigs.RAST.CDS.2436 or ERR1022370.contigs.RAST.CDS.31 or ERR1022370.contigs.RAST.CDS.664 | -
LDH_D: D-Lactate Dehydrogenase | D-lactate + NAD+ <=> H+ + NADH + Pyruvate | cytoplasm | 1.1.1.28 | ERR1022370.contigs.RAST.CDS.1044 | -
PFL: pyruvate formate lyase | CoA + Pyruvate => Acetyl-CoA + Formate | cytoplasm | 2.3.1.54 | ERR1022370.contigs.RAST.CDS.930 or ERR1022370.contigs.RAST.CDS.931 | -
PTAr: phosphotransacetylase | Acetyl-CoA + phosphate <=> Acetyl phosphate + CoA | cytoplasm | 2.3.1.8 | ERR1022370.contigs.RAST.CDS.283 | -
ACKr: acetate kinase | Acetate + ATP <=> Acetyl phosphate + ADP | cytoplasm | 2.7.2.1 | ERR1022370.contigs.RAST.CDS.1721 | -
ALCD19: alcohol dehydrogenase (glycerol) | D-Glyceraldehyde + H+ + NADH <=> Glycerol + NAD+ | cytoplasm | 1.1.1.1 | ERR1022370.contigs.RAST.CDS.1362 or ERR1022370.contigs.RAST.CDS.2440 or ERR1022370.contigs.RAST.CDS.1036 or ERR1022370.contigs.RAST.CDS.1703 | -
ALCD4: alcohol dehydrogenase (butanol) | butanol + NAD+ <=> Butanal + H+ + NADH | cytoplasm | 1.1.1.- | unknown gene and ERR1022370.contigs.RAST.CDS.935 | -
DHAPT: Dihydroxyacetone phosphotransferase | glycerone + Phosphoenolpyruvate => Dihydroxyacetone phosphate + Pyruvate | cytoplasm | 2.7.1.121 | ERR1022370.contigs.RAST.CDS.311 or ERR1022370.contigs.RAST.CDS.311 or ERR1022370.contigs.RAST.CDS.312 or ERR1022370.contigs.RAST.CDS.313 | -
MGSA: Methylglyoxal Synthase | Dihydroxyacetone phosphate => methylglyoxal + phosphate | cytoplasm | 4.2.3.3 | ERR1022370.contigs.RAST.CDS.1274 | -
LGTHL: Lactoylglutathione Lyase | Reduced glutathione + methylglyoxal => (R)-S-lactoylglutathionate(1-) | cytoplasm | 4.4.1.5 | ERR1022370.contigs.RAST.CDS.2514 | -
GLYOX: Hydroxyacylglutathione Hydrolase | H2O + (R)-S-lactoylglutathionate(1-) => Reduced glutathione + H+ + D-lactate | cytoplasm | 3.1.2.6 | ERR1022370.contigs.RAST.CDS.2397 | -
D_LACD: D-Lactate dehydrogenase irreversible | 2 Ferricytochrome c + D-lactate => 2 Ferrocytochrome C + 2 H+ + Pyruvate | cytoplasm | 1.1.2.4, 1.1.2.5 | ERR1022370.contigs.RAST.CDS.1044 | -
LDH_D2: D-lactate dehydrogenase | D-lactate + Ubiquinone-8 => Pyruvate + Ubiquinol-8 | cytoplasm | 1.1.2.4 | ERR1022370.contigs.RAST.CDS.1044 | -
L_LACD: L-Lactate dehydrogenase, irreversible | 2 Ferricytochrome c + L-lactate => 2 Ferrocytochrome C + 2 H+ + Pyruvate | cytoplasm | - | ERR1022370.contigs.RAST.CDS.1801 or ERR1022370.contigs.RAST.CDS.1282 or ERR1022370.contigs.RAST.CDS.2186 or ERR1022370.contigs.RAST.CDS.2412 | -
L_LACD2: L-Lactate dehydrogenase (ubiquinone) | L-lactate + Ubiquinone-8 => Pyruvate + Ubiquinol-8 | cytoplasm | 1.1.2.3 | ERR1022370.contigs.RAST.CDS.1801 or ERR1022370.contigs.RAST.CDS.1282 or ERR1022370.contigs.RAST.CDS.2186 or ERR1022370.contigs.RAST.CDS.2412 | -
L_LACD3: L-Lactate dehydrogenase (menaquinone) | L-lactate + Menaquinone 8 => Menaquinol 8 + Pyruvate | cytoplasm | 1.1.2.3 | ERR1022370.contigs.RAST.CDS.1282 or ERR1022370.contigs.RAST.CDS.1801 or ERR1022370.contigs.RAST.CDS.2412 or ERR1022370.contigs.RAST.CDS.2186 | -
ME2: Malic Enzyme (NADP) | L-malate + NADP+ => CO2 + NADPH + Pyruvate | cytoplasm | 1.1.1.40 | ERR1022370.contigs.RAST.CDS.1834 | -